A KEGG organism pathway
Organism: Escherichia coli O55:H7 RM12579 (EPEC) (Prokaryotes > Bacteria > Enterobacteria > Escherichia)
The steps and any description are KEGG's general ones. This genome's genes are matched to them by orthology.
Only part of this genome's gene assignments is listed here.

Genes
ECO55CA74_22630: 6-phosphofructokinase [K00850; EC 2.7.1.11]
ECO55CA74_14970: polyphosphate kinase [K00937; EC 2.7.4.1]
ECO55CA74_18555: polynucleotide phosphorylase/polyadenylase [K00962; EC 2.7.7.8]
pcnB (ECO55CA74_00705): poly(A) polymerase I [K00970; EC 2.7.7.19]
eno (ECO55CA74_16355): enolase [K01689; EC 4.2.1.11]
rho (ECO55CA74_21955): transcription termination factor Rho [K03628]
ECO55CA74_22155: ATP-dependent DNA helicase RecQ [K03654; EC 5.6.2.4]
hfq (ECO55CA74_23965): RNA-binding protein Hfq [K03666]
ECO55CA74_21940: ATP-dependent RNA helicase RhlB [K03732; EC 5.6.2.7]
dnaK (ECO55CA74_00065): molecular chaperone DnaK [K04043]
groEL (ECO55CA74_23835): chaperonin GroEL [K04077; EC 5.6.1.7]
ECO55CA74_18545: ATP-dependent RNA helicase DeaD [K05592; EC 5.6.2.7]
rne (ECO55CA74_06555): ribonuclease E [K08300; EC 3.1.26.12]
ECO55CA74_04975: ATP-dependent RNA helicase RhlE [K11927; EC 5.6.2.7]
ECO55CA74_24000: exoribonuclease R [K12573; EC 3.1.13.1]

Name of this pathway: RNA degradation - Escherichia coli O55:H7 RM12579 (EPEC)
KEGG pathway elr03018
Class: Genetic Information Processing > Folding, sorting and degradation

The correct processing, quality control and turnover of cellular RNA molecules are critical to many aspects in the expression of genetic information. In eukaryotes, two major pathways of mRNA decay exist and both pathways are initiated by poly(A) shortening of the mRNA. In the 5' to 3' pathway, this is followed by decapping which then permits the 5' to 3' exonucleolytic degradation of transcripts. In the 3' to 5' pathway, the exosome, a large multisubunit complex, plays a key role. The exosome exists in archaeal cells, too. In bacteria, endoribonuclease E, a key enzyme involved in RNA decay and processing, organizes a protein complex called degradosome. RNase E or R interacts with the phosphate-dependent exoribonuclease polynucleotide phosphorylase, DEAD-box helicases, and additional factors in the RNA-degrading complex.
